A KEGG organism pathway
Organism: Acinetobacter sp. TTH0-4 (Prokaryotes > Bacteria > other Gammaproteobacteria > Acinetobacter)
Derived from the reference map by orthology, which does not show that the pathway is active here.
Only part of this genome's gene assignments is listed here.

## Genes
- AMQ28_09705: phospho-N-acetylmuramoyl-pentapeptide-transferase [K01000; EC 2.7.8.13]
- AMQ28_01425: alanine racemase [K01775; EC 5.1.1.1]
- AMQ28_08620: D-alanine--D-alanine ligase [K01921; EC 6.3.2.4]
- AMQ28_09700: UDP-N-acetylmuramoyl-tripeptide--D-alanyl-D-alanine ligase [K01929; EC 6.3.2.10]
- murG (AMQ28_08610): UDP-diphospho-muramoylpentapeptide beta-N-acetylglucosaminyltransferase [K02563; EC 2.4.1.227]

This pathway is Vancomycin resistance - Acinetobacter sp. TTH0-4.
KEGG pathway att01502
Class: Human Diseases > Drug resistance: antimicrobial
